A KEGG organism pathway
Organism: Helicobacter pylori J99 (Prokaryotes > Bacteria > Campylobacterota > Helicobacter)
Genes are placed on KEGG's reference pathway by orthology. The organism may not use every step.

## Reactions
* L-Methionine => S-Adenosyl-L-methionine. Orthophosphate + Diphosphate + S-Adenosyl-L-methionine <=> ATP + L-Methionine + H2O (R00177, EC 2.5.1.6). Catalysed by S-adenosylmethionine synthetase: metK (jhp_0183).
* 3-Dehydroshikimate => 3,5-Dehydroshikimate. 3-Dehydroshikimate + NADP+ <=> 3,5-Dehydroshikimate + NADPH + H+ (R12885, EC 1.1.1.25). Catalysed by shikimate dehydrogenase: aroE (jhp_1170).

This pathway is Biosynthesis of various plant secondary metabolites - Helicobacter pylori J99.
KEGG pathway hpj00999
Class: Metabolism > Biosynthesis of other secondary metabolites
